Peptidoglycan biosynthesis in Wolinella succinogenes (strain ATCC 29543 / DSM 1740 / LMG 7466 / NCTC 11488 / FDC 602W)
Subsystem of Path2Models BMID000000141982, a genome-scale metabolic model of Wolinella succinogenes (strain ATCC 29543 / DSM 1740 / LMG 7466 / NCTC 11488 / FDC 602W). It holds 14 reactions and 10 genes.
The model assigns no subsystems; reactions are grouped by the KEGG pathway of their KEGG reaction, so a group may be only a fragment of its pathway. Arrows are two-way because the pipeline did not curate directions.

reaction | equation | compartment | EC | gene rule | PMID
UDP-N-acetylmuramoyl-L-alanyl-D-glutamyl-meso-2,6-diaminoheptanedioate:D-alanyl-D-alanine ligase(ADP-forming) | H(+) + UDP-N-acetylmuramoyl-L-alanyl-D-glutamyl-6-carboxy-L-lysyl-D-alanyl-D-alanine + ADP + phosphate <=> UDP-N-acetylmuramoyl-L-alanyl-D-gamma-glutamyl-meso-2,6-diaminoheptanedioate(4-) + ATP + D-alanyl-D-alanine | intracellular | 6.3.2.10, 6.3.2.15 | WS0436 | -
D-alanine:D-alanine ligase (ADP-forming) | H(+) + D-alanyl-D-alanine + ADP + phosphate <=> 2 D-alanine zwitterion + ATP | intracellular | 6.3.2.4 | WS0438 | -
UDP-N-acetylmuramoyl-L-alanyl-D-glutamyl-L-lysine:alanyl-D-alanine ligase (ADP-forming) | H(+) + ADP + UDP-N-acetyl-alpha-D-muramoyl-L-alanyl-gamma-D-glutamyl-L-lysyl-D-alanyl-D-alanine + phosphate <=> ATP + D-alanyl-D-alanine + UDP-N-acetylmuramoyl-L-alanyl-D-gamma-glutamyl-L-lysine(3-) | intracellular | 6.3.2.10 | WS0436 | -
UDP-N-acetylmuramoyl-L-alanyl-D-glutamate:(L)-meso-2,6-diaminoheptanedioate gamma-ligase (ADP-forming) | H(+) + UDP-N-acetylmuramoyl-L-alanyl-D-gamma-glutamyl-meso-2,6-diaminoheptanedioate(4-) + ADP + phosphate <=> ATP + meso-2,6-diaminopimelic acid dizwitterion + UDP-N-acetylmuramoyl-L-alanyl-D-glutamate(4-) | intracellular | 6.3.2.13 | WS1688 | -
UDP-N-acetylmuramoyl-L-alanine:D-glutamate ligase(ADP-forming) | H(+) + ADP + phosphate + UDP-N-acetylmuramoyl-L-alanyl-D-glutamate(4-) <=> UDP-N-acetylmuramoyl-L-alaninate(3-) + ATP + D-glutamate | intracellular | 6.3.2.9 | WS2037 | -
UDP-N-acetylmuramate:L-alanine ligase (ADP-forming) | H(+) + UDP-N-acetylmuramoyl-L-alaninate(3-) + ADP + phosphate <=> ATP + L-alanine zwitterion + UDP-N-acetyl-alpha-D-muramate | intracellular | 6.3.2.8 | WS1484 | -
UDP-N-acetylmuramate:NADP+ oxidoreductase | H(+) + NADH(2-) + UDP-N-acetyl-3-O-(1-carboxylatovinyl)-alpha-D-glucosamine <=> UDP-N-acetyl-alpha-D-muramate + NAD(+) | intracellular | 1.1.1.158 | WS1488 | -
UDP-N-acetylmuramate:NADP+ oxidoreductase | H(+) + UDP-N-acetyl-3-O-(1-carboxylatovinyl)-alpha-D-glucosamine + NADPH <=> NADP(+) + UDP-N-acetyl-alpha-D-muramate | intracellular | 1.1.1.158 | WS1488 | -
undecaprenyl-diphosphate phosphohydrolase | H2O + Undecaprenyl diphosphate <=> H(+) + ditrans,octacis-undecaprenyl phosphate + phosphate | intracellular | 3.6.1.27 | WS1290 | -
UDPMurAc(oyl-L-Ala-D-gamma-Glu-L-Lys-D-Ala-D-Ala):undecaprenyl-phosphate phospho-N-acetylmuramoyl-pentapeptide-transferase | undecaprenyldiphosphonato-N-acetylmuramoyl-L-alanyl-D-gamma-glutamyl-L-lysyl-D-alanyl-D-alanine + UMP(2-) <=> UDP-N-acetyl-alpha-D-muramoyl-L-alanyl-gamma-D-glutamyl-L-lysyl-D-alanyl-D-alanine + ditrans,octacis-undecaprenyl phosphate | intracellular | 2.7.8.13 | WS2038 | -
UDP-N-acetylmuramoyl-L-alanyl-gamma-D-glutamyl-meso-2,6-diaminopimeloyl-D-alanyl-D-alanine:undecaprenyl-phosphate phospho-N-acetylmuramoyl-pentapeptide-transferase | UDP-N-acetylmuramoyl-L-alanyl-D-glutamyl-6-carboxy-L-lysyl-D-alanyl-D-alanine + ditrans,octacis-undecaprenyl phosphate <=> N-acetylmuramoyl-L-alanyl-D-glutamyl-meso-2,6-diaminopimelyl-D-alanyl-D-alanine-diphosphoundecaprenol + UMP(2-) | intracellular | 2.7.8.13 | WS2038 | -
UDP-N-acetyl-D-glucosamine:undecaprenyl-diphospho-N-acetylmuramoyl-L-alanyl-gamma-D-glutamyl-meso-2,6-diaminopimeloyl-D-alanyl-D-alanine 4-beta-N-acetylglucosaminlytransferase | H(+) + N-acetylmuramoyl-L-alanyl-D-glutamyl-meso-2,6-diaminopimelyl-D-alanyl-D-alanine-diphosphoundecaprenyl-N-acetylglucosamine + UDP <=> N-acetylmuramoyl-L-alanyl-D-glutamyl-meso-2,6-diaminopimelyl-D-alanyl-D-alanine-diphosphoundecaprenol + UDP-N-acetyl-alpha-D-glucosamine(2-) | intracellular | 2.4.1.227 | WS0323 | -
Phosphoenolpyruvate:UDP-N-acetyl-D-glucosamine 1-carboxyvinyl-transferase | UDP-N-acetyl-alpha-D-glucosamine(2-) + phosphoenolpyruvate <=> UDP-N-acetyl-3-O-(1-carboxylatovinyl)-alpha-D-glucosamine + phosphate | intracellular | 2.5.1.7 | WS0342 | -
UDP-N-acetyl-D-glucosamine:N-acetyl-alpha-D-muramyl(oyl-L-Ala-gamma-D-Glu-L-Lys-D-Ala-D-Ala)-diphosphoundecaprenol 4-beta-N-acetylglucosaminlytransferase | H(+) + undecaprenyldiphosphonato-N-acetyl-(N-acetylglucosaminyl)muramoyl-L-alanyl-gamma-D-glutamyl-L-lysyl-D-alanyl-D-alanine + UDP <=> undecaprenyldiphosphonato-N-acetylmuramoyl-L-alanyl-D-gamma-glutamyl-L-lysyl-D-alanyl-D-alanine + UDP-N-acetyl-alpha-D-glucosamine(2-) | intracellular | 2.4.1.227 | WS0323 | -